One subsystem of B22L (wtscott31/megasphaera-mjr8396c-gem), a genome-scale metabolic model of an organism or community that the file does not name: 8 reactions and 1 gene.

- H2O + Acetamide => NH3 + Acetate in the cytosol. Acetamide amidohydrolase (EC 3.5.1.4), encoded by NZ_CP007443_1_1569. KEGG R00321; MetaNetX MNXR95815.
- H2O + H+ + 2-Phenylacetamide => NH3 + PACT in the cytosol. 2-phenylacetamide amidohydrolase (EC 3.5.1.4), encoded by NZ_CP007443_1_1569. KEGG R02540; MetaNetX MNXR95813.
- H2O + Indole-3-acetamide => NH3 + Indoleacetate in the cytosol. Indole-3-acetamide amidohydrolase (EC 3.5.1.4), encoded by NZ_CP007443_1_1569. KEGG R03096; MetaNetX MNXR95814.
- H2O + 4-Guanidinobutanamide => NH3 + 4-Guanidinobutanoate in the cytosol. 4-Guanidinobutanamide amidohydrolase (EC 3.5.1.4), encoded by NZ_CP007443_1_1569. KEGG R03180; MetaNetX MNXR95812.
- H2O + Acrylamide => NH3 + Acrylate in the cytosol. AMID5 (EC 3.5.1.4), encoded by NZ_CP007443_1_1569. KEGG R05551; MetaNetX MNXR95816.
- H2O + Benzamide => NH3 + Benzoate in the cytosol. Acylamide aminohydrolase (EC 3.5.1.4), encoded by NZ_CP007443_1_1569. KEGG R05590; MetaNetX MNXR109702.
- H2O + Monocarboxylic acid amide => NH3 + Carboxylic acid in the cytosol. Monocarboxylic acid amide amidohydrolase (EC 3.5.1.4), encoded by NZ_CP007443_1_1569. KEGG R03909; MetaNetX MNXR108518.
- H2O + Nicotinamide => NH3 + Niacin in the cytosol. Nicotinamidase (EC 3.5.1.4), encoded by NZ_CP007443_1_1569.

Subsystem: indole-3-acetate biosynthesis IV (bacteria)